# Cardiolipin Biosynthesis CL(18:1(9Z)/20:5(5Z,8Z,11Z,14Z,17Z)/18:4(6Z,9Z,12Z,15Z)/18:2(9Z,12Z)) (SMP0293243)

Organism: Mus musculus
Category: Metabolite Pathway / Metabolic

## Summary
Cardiolipin (CL) is an important component of the inner mitochondrial membrane where it constitutes about 20% of the total lipid composition. It is essential for the optimal function of numerous enzymes that are involved in mitochondrial energy metabolism (Wikipedia). Cardiolipin biosynthesis occurs mainly in the mitochondria, but there also exists an alternative synthesis route for CDP-diacylglycerol that takes place in the endoplasmic reticulum. This second route may supplement this pathway. All membrane-localized enzymes are coloured dark green in the image. First, dihydroxyacetone phosphate (or glycerone phosphate) from glycolysis is used by the cytosolic enzyme glycerol-3-phosphate dehydrogenase [NAD(+)] to synthesize sn-glycerol 3-phosphate. Second, the mitochondrial outer membrane enzyme glycerol-3-phosphate acyltransferase esterifies an acyl-group to the sn-1 position of sn-glycerol 3-phosphate to form 1-acyl-sn-glycerol 3-phosphate (lysophosphatidic acid or LPA). Third, the enzyme 1-acyl-sn-glycerol-3-phosphate acyltransferase converts LPA into phosphatidic acid (PA or 1,2-diacyl-sn-glycerol 3-phosphate) by esterifying an acyl-group to the sn-2 position of the glycerol backbone. PA is then transferred to the inner mitochondrial membrane to continue cardiolipin synthesis. Fourth, magnesium-dependent phosphatidate cytidylyltransferase catalyzes the conversion of PA into CDP-diacylglycerol. Fifth, CDP-diacylglycerol--glycerol-3-phosphate 3-phosphatidyltransferase synthesizes phosphatidylglycerophosphate (PGP). Sixth, phosphatidylglycerophosphatase and protein-tyrosine phosphatase dephosphorylates PGP to form phosphatidylglycerol (PG). Last, cardiolipin synthase catalyzes the synthesis of cardiolipin by transferring a phosphatidyl group from a second CDP-diacylglycerol to PG. It requires a divalent metal cation cofactor.

## Reactions among these elements
1. Dihydroxyacetone phosphate + NADH => Glycerol 3-phosphate + NAD; catalysed by Glycerol-3-phosphate dehydrogenase [NAD(+)], cytoplasmic (Gpd1)
2. CDP-DG(18:1(9Z)/20:5(5Z,8Z,11Z,14Z,17Z)) + Glycerol 3-phosphate => PGP(18:1(9Z)/20:5(5Z,8Z,11Z,14Z,17Z)) + Cytidine monophosphate; catalysed by CDP-diacylglycerol--glycerol-3-phosphate 3-phosphatidyltransferase, mitochondrial
3. Oleoyl-CoA + Glycerol 3-phosphate => Coenzyme A + LysoPA(18:1(9Z)/0:0); catalysed by Glycerol-3-phosphate acyltransferase (Gpam), glycerol-3-phosphate acyltransferase
4. LysoPA(18:1(9Z)/0:0) + Eicosapentaenoyl-CoA => Coenzyme A + PA(18:1(9Z)/20:5(5Z,8Z,11Z,14Z,17Z)); catalysed by 1-Acyl-sn-glycerol-3-phosphate acyltransferase epsilon

## Proteins
Glycerol-3-phosphate dehydrogenase [NAD(+)], cytoplasmic (Gpd1, P13707); Glycerol-3-phosphate dehydrogenase [NAD(+)], cytoplasmic (Gpd1, Q5DTS5); 1-Acyl-sn-glycerol-3-phosphate acyltransferase epsilon (Agpat5, Q9D1E8); 1-acyl-sn-glycerol-3-phosphate acyltransferase epsilon (Agpat5, Q8CGN6); Phosphatidate cytidylyltransferase 2 (Cds2, Q99L43); Phosphatidate cytidylyltransferase 2 (Cds2, Q6NSU1); CDP-diacylglycerol--glycerol-3-phosphate 3-phosphatidyltransferase, mitochondrial (Pgs1, Q8BHF7); CDP-diacylglycerol--glycerol-3-phosphate 3-phosphatidyltransferase, mitochondrial (Pgs1, Q8R4R7); Phosphatidylglycerophosphatase and protein-tyrosine phosphatase 1 (Ptpmt1, Q66GT5); Phosphatidylglycerophosphatase and protein-tyrosine phosphatase 1 (Ptpmt1, Q9D622); Glycerol-3-phosphate acyltransferase; Cardiolipin synthase

## Genes in the diagram
Gpam, Crls1

## Metabolites
CDP-DG(18:1(9Z)/20:5(5Z,8Z,11Z,14Z,17Z)); Coenzyme A; Cytidine monophosphate; Cytidine triphosphate; Dihydroxyacetone phosphate; Eicosapentaenoyl-CoA; Glycerol 3-phosphate; Hydrogen Ion; LysoPA(18:1(9Z)/0:0); NAD; NADH; Oleoyl-CoA; PA(18:1(9Z)/20:5(5Z,8Z,11Z,14Z,17Z)); PG(16:0/16:0); PGP(18:1(9Z)/20:5(5Z,8Z,11Z,14Z,17Z)); Phosphate; Pyrophosphate; Water

## References
PMID 3027100, PMID 3755721, PMID 3015943, PMID 1721057, PMID 16682971, PMID 16141072